L-aspartate biosynthesis in an organism or community that the file does not name
Subsystem of GCA_900106755.1 (dienerlab/2026_strain_course), a genome-scale metabolic model of an organism or community that the file does not name. It holds 7 reactions and 4 genes.

1. L-Aspartate:2-oxoglutarate aminotransferase, EC 2.6.1.1, 2.6.1.57, 2.6.1.27
   2-Oxoglutarate + L-Aspartate <=> L-Glutamate + Oxaloacetate  (cytosol)
   Genes: FNNN01000009_1_19 or FNNN01000012_1_46 or FNNN01000016_1_29 or FNNN01000024_1_76

2. L-Phenylalanine:2-oxoglutarate aminotransferase, EC 2.6.1.1, 2.6.1.57, 2.6.1.27
   2-Oxoglutarate + L-Phenylalanine <=> L-Glutamate + Phenylpyruvate  (cytosol)
   Genes: FNNN01000009_1_19 or FNNN01000012_1_46 or FNNN01000016_1_29 or FNNN01000024_1_76

3. L-Tyrosine:2-oxoglutarate aminotransferase, EC 2.6.1.1, 2.6.1.57, 2.6.1.27
   2-Oxoglutarate + L-Tyrosine <=> L-Glutamate + p-hydroxyphenylpyruvate  (cytosol)
   Genes: FNNN01000009_1_19 or FNNN01000012_1_46 or FNNN01000016_1_29 or FNNN01000024_1_76

4. L-Cysteine:2-oxoglutarate aminotransferase, EC 2.6.1.1, 2.6.1.57, 2.6.1.27
   2-Oxoglutarate + L-Cysteine <=> L-Glutamate + Mercaptopyruvate  (cytosol)
   Genes: FNNN01000009_1_19 or FNNN01000012_1_46 or FNNN01000016_1_29 or FNNN01000024_1_76

5. L-Cysteate:2-oxoglutarate aminotransferase, EC 2.6.1.1, 2.6.1.57, 2.6.1.27
   2-Oxoglutarate + L-Cysteate <=> L-Glutamate + 3-Sulfopyruvate  (cytosol)
   Genes: FNNN01000009_1_19 or FNNN01000012_1_46 or FNNN01000016_1_29 or FNNN01000024_1_76

6. 3-Sulfino-L-alanine:2-oxoglutarate aminotransferase, EC 2.6.1.1, 2.6.1.57, 2.6.1.27
   2-Oxoglutarate + 3-Sulfinoalanine <=> L-Glutamate + 3-Sulfinopyruvate  (cytosol)
   Genes: FNNN01000009_1_19 or FNNN01000012_1_46 or FNNN01000016_1_29 or FNNN01000024_1_76

7. L-erythro-4-Hydroxyglutamate:2-oxoglutarate aminotransferase, EC 2.6.1.1, 2.6.1.57, 2.6.1.27
   2-Oxoglutarate + (2S,4R)-2-amino-4-hydroxypentanedioate <=> L-Glutamate + (2R)-2-hydroxy-4-oxopentanedioate  (cytosol)
   Genes: FNNN01000009_1_19 or FNNN01000012_1_46 or FNNN01000016_1_29 or FNNN01000024_1_76